One subsystem of SRR9205581.asm1 (Gibbons-Lab/2021_microbiome_course_data), a genome-scale metabolic model of an organism or community that the file does not name: 39 reactions and 22 genes.
The model file names no subsystems; reactions are grouped by the subsystem or pathway that their identifiers have in BiGG, VMH, KEGG or MetaCyc, so a group may be only a fragment of its pathway.

1. 4-aminobutyrate transaminase, EC 2.6.1.19
   4-Aminobutanoate + 2-Oxoglutarate -> L-Glutamate + Succinic semialdehyde  (cytosol)
   Genes: k141_4_110 or k141_8_100 or k141_8_178

2. N-acetylglutamate synthase, EC 2.3.1.1
   Acetyl-CoA + L-Glutamate -> N-Acetyl-L-glutamate + CoA + H+  (cytosol)
   Genes: k141_28_30 or k141_39_277 or k141_3_63

3. Acetylglutamate kinase, EC 2.7.2.8
   N-Acetyl-L-glutamate + ATP -> N-Acetyl-L-glutamyl 5-phosphate + ADP  (cytosol)
   Genes: k141_3_63

4. N-acetyl-g-glutamyl-phosphate reductase, EC 1.2.1.38
   N-Acetyl-L-glutamate 5-semialdehyde + NADP+ + Phosphate <-> N-Acetyl-L-glutamyl 5-phosphate + H+ + NADPH  (cytosol)
   Genes: k141_39_278

5. Acetylornithine transaminase, EC 2.6.1.11
   N2-Acetyl-L-ornithine + 2-Oxoglutarate <-> N-Acetyl-L-glutamate 5-semialdehyde + L-Glutamate  (cytosol)
   Genes: k141_4_110 or k141_8_100

6. Glutamate 5-kinase, EC 2.7.2.11
   ATP + L-Glutamate -> ADP + L-Glutamate 5-phosphate  (cytosol)
   Genes: k141_8_62

7. Glutamate-5-semialdehyde dehydrogenase, EC 1.2.1.41
   L-Glutamate 5-phosphate + H+ + NADPH -> L-Glutamate 5-semialdehyde + NADP+ + Phosphate  (cytosol)
   Genes: k141_8_62 or k141_8_63

8. L-glutamate 5-semialdehyde dehydratase (spontaneous)
   L-Glutamate 5-semialdehyde -> 1-Pyrroline-5-carboxylate + H2O + H+  (cytosol)
   Genes: none (spontaneous)

9. 1-pyrroline-5-carboxylate dehydrogenase, EC 1.2.1.88, 1.5.1.12
   1-Pyrroline-5-carboxylate + 2 H2O + NAD+ -> L-Glutamate + H+ + NADH  (cytosol)
   Genes: k141_37_83

10. Ornithine transaminase, EC 2.6.1.13
   2-Oxoglutarate + Ornithine <-> L-Glutamate 5-semialdehyde + L-Glutamate  (cytosol)
   Genes: k141_4_110

11. Pyrroline-5-carboxylate reductase, EC 1.5.1.2
   1-Pyrroline-5-carboxylate + 2 H+ + NADPH -> NADP+ + L-Proline  (cytosol)
   Genes: k141_37_165

12. Proline dehydrogenase, EC 1.5.-.-, 1.5.99.8
   FAD + L-Proline -> 1-Pyrroline-5-carboxylate + FADH2 + H+  (cytosol)
   Genes: k141_37_83

13. Pyrroline-5-carboxylate reductase(nadh), EC 1.5.1.2, 1.5.99.8
   1-Pyrroline-5-carboxylate + 2 H+ + NADH -> NAD+ + L-Proline  (cytosol)
   Genes: k141_37_165

14. Proline dehydrogenase (q8)
   L-Proline + Ubiquinone-8 -> 1-Pyrroline-5-carboxylate + H+ + Ubiquinol-8  (cytosol)
   Genes: k141_37_83

15. Glutamate 5 semialdehyde dehydrogenase, EC 1.2.1.41
   L-Glutamate 5-phosphate + H+ + NADH -> L-Glutamate 5-semialdehyde + NAD+ + Phosphate  (cytosol)
   Genes: k141_8_63

16. Succinate-semialdehyde dehydrogenase (NAD), EC 1.2.1.16, 1.2.1.24
   H2O + NAD+ + Succinic semialdehyde -> 2 H+ + NADH + Succinate  (cytosol)
   Genes: k141_37_83

17. Succinate-semialdehyde dehydrogenase (NADP), EC 1.2.1.16, 1.2.1.79
   H2O + NADP+ + Succinic semialdehyde -> 2 H+ + NADPH + Succinate  (cytosol)
   Genes: k141_37_83

18. Acetylornithine deacetylase, EC 3.5.1.14, 3.5.1.16
   N2-Acetyl-L-ornithine + H2O -> Acetate + Ornithine  (cytosol)
   Genes: k141_39_277

19. Ornithine carbamoyltransferase, EC 2.1.3.3
   Carbamoyl phosphate + Ornithine <-> L-Citrulline + H+ + Phosphate  (cytosol)
   Genes: k141_37_393

20. Argininosuccinate synthase, EC 6.3.4.5
   L-Aspartate + ATP + L-Citrulline -> AMP + N(omega)-(L-Arginino)succinate + H+ + Diphosphate  (cytosol)
   Genes: k141_4_149 or k141_8_31

21. Argininosuccinate lyase, EC 4.3.2.1
   N(omega)-(L-Arginino)succinate <-> L-Arginine + Fumarate  (cytosol)
   Genes: k141_4_149 or k141_8_31

22. Arginine decarboxylase, EC 4.1.1.19
   L-Arginine + H+ -> Agmatine + CO2  (cytosol)
   Genes: k141_39_64

23. Arginine racemase
   L-Arginine <-> D-Arginine  (cytosol)
   Genes: k141_37_149

24. L Arginine pyruvate transaminase, EC 2.6.1.84
   L-Arginine + Pyruvate <-> 2-Oxoarginine + L-Alanine  (cytosol)
   Genes: k141_37_374

25. Ornithine carbamoyltransferase  catabolic
   L-Citrulline + H+ + Phosphate -> Carbamoyl phosphate + Ornithine  (cytosol)
   Genes: k141_37_393

26. Arginine decarboxylase, EC 4.1.1.19
   L-Arginine + H+ -> Agmatine + CO2  (periplasm)
   Genes: k141_39_64

27. Carbamoyl-phosphate synthase (glutamine-hydrolysing), EC 6.3.5.5
   2 ATP + L-Glutamine + H2O + Bicarbonate -> 2 ADP + Carbamoyl phosphate + L-Glutamate + 2 H+ + Phosphate  (cytosol)
   Genes: k141_33_34 or k141_33_35 or k141_6_131 or (k141_22_26 and k141_33_35) or (k141_33_34 and k141_33_35)

28. 5-methylthioribose kinase, EC 2.7.1.100
   5-Methylthio-D-ribose + ATP -> 5-Methylthio-5-deoxy-D-ribose 1-phosphate + ADP + H+  (cytosol)

29. 5-methylthioribose-1-phosphate isomerase, EC 5.3.1.23
   5-Methylthio-5-deoxy-D-ribose 1-phosphate <-> 5-Methylthio-5-deoxy-D-ribulose 1-phosphate  (cytosol)

30. 5-Methylthio-5-deoxy-D-ribulose 1-phosphate dehydratase, EC 4.2.1.109
   5-Methylthio-5-deoxy-D-ribulose 1-phosphate -> 2,3-diketo-5-methylthio-1-phosphopentane + H2O  (cytosol)

31. Putrescine Transaminase, EC 2.6.1.29, 2.6.1.82
   2-Oxoglutarate + Putrescine -> 4-Aminobutanal + L-Glutamate  (cytosol)
   Genes: k141_8_100

32. L erythro 4 Hydroxyglutamate2 oxoglutarate aminotransferase, EC 2.6.1.23
   2-Oxoglutarate + L erythro 4 Hydroxyglutamate -> 4 Hydroxy 2 oxoglutarate + L-Glutamate  (cytosol)
   Genes: k141_37_374 or k141_39_136

33. L hydroxyproline reductase  NAD, EC 1.5.1.12, 1.5.1.2
   L 1 Pyrroline 3 hydroxy 5 carboxylate + 2 H+ + NADH -> Trans 4 Hydroxy L proline + NAD+  (cytosol)
   Genes: k141_37_165

34. L hydroxyproline reductase  NADP, EC 1.5.1.12, 1.5.1.2
   L 1 Pyrroline 3 hydroxy 5 carboxylate + 2 H+ + NADPH <-> Trans 4 Hydroxy L proline + NADP+  (cytosol)
   Genes: k141_37_165

35. Trans-4-Hydroxy-L-proline:NAD+ 5-oxidoreductase Arginine and proline metabolism EC:1.5.1.2, EC 1.5.1.12
   Trans 4 Hydroxy L proline + NAD+ <-> L 1 Pyrroline 3 hydroxy 5 carboxylate + 2 H+ + NADH  (cytosol)
   Genes: k141_37_165 or k141_37_83

36. L-1-pyrroline-3-hydroxy-5-carboxylate dehydrogenase, EC 1.2.1.88, 1.5.1.12
   L 1 Pyrroline 3 hydroxy 5 carboxylate + 2 H2O + NAD+ -> L erythro 4 Hydroxyglutamate + H+ + NADH  (cytosol)
   Genes: k141_37_83

37. PY5CCR
   L 1 Pyrroline 3 hydroxy 5 carboxylate + NADH + 2 H+ -> Trans 4 Hydroxy L proline + NAD+  (cytosol)
   Genes: k141_37_165

38. PY5CCR2
   L 1 Pyrroline 3 hydroxy 5 carboxylate + NADPH + 2 H+ -> Trans 4 Hydroxy L proline + NADP+  (cytosol)
   Genes: k141_37_165

39. PY5CDHE
   L 1 Pyrroline 3 hydroxy 5 carboxylate + 2 H2O + NADP+ -> L erythro 4 Hydroxyglutamate + H+ + NADPH  (cytosol)
   Genes: k141_37_83

Genes: k141_4_110, k141_8_100, k141_8_178, k141_3_63, k141_28_30, k141_39_277, k141_39_278, k141_39_64, k141_37_149, k141_4_149, k141_8_31, k141_37_374, k141_33_34, k141_33_35, k141_6_131, k141_22_26, k141_39_136, k141_8_62, k141_8_63, k141_37_165, k141_37_83, k141_37_393

Subsystem: Arginine and proline metabolism